Organism: Rattus norvegicus
Category: Metabolic

## Description
A triglyceride (TG, triacylglycerol, TAG, or triacylglyceride) is an ester derived from glycerol and three fatty acids. Triglycerides are the main constituents of body fat in humans and other animals, as well as vegetable fat. They are also present in the blood to enable the bidirectional transference of adipose fat and blood glucose from the liver, and are a major component of human skin oils (Wikipedia). De novo biosynthesis of triglycerides is also known as the phosphatidic acid pathway, and it is mainly associated with the liver and adipose tissue. All membrane-localized enzymes are coloured dark green in the image. First, dihydroxyacetone phosphate (or glycerone phosphate) from glycolysis is used by the cytosolic enzyme glycerol-3-phosphate dehydrogenase [NAD(+)] to synthesize sn-glycerol 3-phosphate. Second, the mitochondrial outer membrane enzyme glycerol-3-phosphate acyltransferase esterifies an acyl-group to the sn-1 position of sn-glycerol 3-phosphate to form 1-acyl-sn-glycerol 3-phosphate (lysophosphatidic acid or LPA). The next three steps are localized to the endoplasmic reticulum membrane. The enzyme 1-acyl-sn-glycerol-3-phosphate acyltransferase converts LPA into phosphatidic acid (1,2-diacyl-sn-glycerol 3-phosphate) by esterifying an acyl-group to the sn-2 position of the glycerol backbone. Next, magnesium-dependent phosphatidate phosphatase catalyzes the conversion of phosphatidic acid into diacylglycerol. Last, the enzyme diacylglycerol O-acyltransferase synthesizes triacylglycerol from diacylglycerol and a fatty acyl-CoA.

## Proteins
Glycerol-3-phosphate dehydrogenase [NAD(+)] (Gpd1l, D3ZAP9); Glycerol-3-phosphate acyltransferase 2, mitochondrial (Gpat2, D3ZI76); 1-acylglycerol-3-phosphate O-acyltransferase 1; Lipin 2; Diacylglycerol O-acyltransferase 1 (Dgat1, Q9ERM3)

## Metabolites
Arachidonyl-CoA; Clupanodonoyl-CoA; Coenzyme A; DG(18:3(6Z,9Z,12Z)/20:4(5Z,8Z,11Z,14Z)/0:0); Dihydroxyacetone phosphate; Glycerol 3-phosphate; Hydrogen Ion; LPA(18:3(6Z,9Z,12Z)/0:0); NAD; NADH; PA(18:3(6Z,9Z,12Z)/20:4(5Z,8Z,11Z,14Z)); Phosphate; TG(18:3(6Z,9Z,12Z)/20:4(5Z,8Z,11Z,14Z)/22:5(7Z,10Z,13Z,16Z,19Z)); Water; gamma-Linolenoyl-CoA

## Reactions
1. NADH + Dihydroxyacetone phosphate + Hydrogen Ion => NAD + Glycerol 3-phosphate; catalyst: Glycerol-3-phosphate dehydrogenase [NAD(+)], cytoplasmic (Gpd1l)
2. gamma-Linolenoyl-CoA + Glycerol 3-phosphate => Coenzyme A + LPA(18:3(6Z,9Z,12Z)/0:0); catalyst: Glycerol-3-phosphate acyltransferase 2, mitochondrial (Gpat2)
3. Transport: LPA(18:3(6Z,9Z,12Z)/0:0) [Mitochondrial Outer Membrane] => LPA(18:3(6Z,9Z,12Z)/0:0) [Endoplasmic Reticulum Membrane]
4. Arachidonyl-CoA + LPA(18:3(6Z,9Z,12Z)/0:0) => Coenzyme A + PA(18:3(6Z,9Z,12Z)/20:4(5Z,8Z,11Z,14Z)); catalyst: 1-acylglycerol-3-phosphate O-acyltransferase 1
5. Water + PA(18:3(6Z,9Z,12Z)/20:4(5Z,8Z,11Z,14Z)) => DG(18:3(6Z,9Z,12Z)/20:4(5Z,8Z,11Z,14Z)/0:0) + Phosphate; catalyst: Lipin 2
6. Clupanodonoyl-CoA + DG(18:3(6Z,9Z,12Z)/20:4(5Z,8Z,11Z,14Z)/0:0) => Coenzyme A + TG(18:3(6Z,9Z,12Z)/20:4(5Z,8Z,11Z,14Z)/22:5(7Z,10Z,13Z,16Z,19Z)); catalyst: Diacylglycerol O-acyltransferase (Dgat1)

## Linked pathways
Glycolysis via Dihydroxyacetone phosphate

Pathway: De Novo Triacylglycerol Biosynthesis TG(18:3(6Z,9Z,12Z)/20:4(5Z,8Z,11Z,14Z)/22:5(7Z,10Z,13Z,16Z,19Z)) (SMP0091024, PW092044)